Biosynthesis of ansamycins in Klebsiella pneumoniae subsp. pneumoniae (strain ATCC 700721 / MGH 78578)
Subsystem of Path2Models BMID000000140525, a genome-scale metabolic model of Klebsiella pneumoniae subsp. pneumoniae (strain ATCC 700721 / MGH 78578). It holds 1 reaction and 7 genes.
The model assigns no subsystems; reactions are grouped by the KEGG pathway of their KEGG reaction, so a group may be only a fragment of its pathway. Arrows are two-way because the pipeline did not curate directions.

1. sedoheptulose-7-phosphate:D-glyceraldehyde-3-phosphate glycolaldehydetransferase (MNXR60191_i), EC 2.2.1.-, 2.2.1.1
   sedoheptulose 7-phosphate(2-) + 1-deoxy-1-imino-D-erythrose 4-phosphate <=> 3-amino-3-deoxy-D-fructose 6-phosphate + D-ribose 5-phosphate  (intracellular)
   Genes: KPN_00593 or KPN_00594 or KPN_00828 or KPN_00829 or KPN_01127 or KPN_02799 or KPN_03357